RHAMCAT-PWY, FUC-RHAMCAT-PWY in an organism or community that the file does not name
Subsystem of Generated from BioCyc Pathway/Genome Database (bernardnguyen/RetSynth), a genome-scale metabolic model of an organism or community that the file does not name. It holds 5 reactions and 8 genes.

1. RXN0-5306, EC 5.1.3.32
   alpha-L-rhamnopyranose -> beta-L-rhamnopyranose  (CCO-CYTOSOL)
   Genes: (b3901) or (G-18009)

2. L-Rhamnose ketol-isomerase, EC 5.3.1.14
   beta-L-rhamnopyranose <-> keto-L-rhamnulose  (CCO-CYTOSOL)
   Genes: b3903

3. RXN-15356
   keto-L-rhamnulose -> L-rhamnulofuranose  (CCO-CYTOSOL)

4. ATP:L-rhamnulose 1-phosphotransferase, EC 2.7.1.5
   L-rhamnulofuranose + ATP -> H+ + L-rhamnulose 1-phosphate + ADP  (CCO-CYTOSOL)
   Genes: (b3904) or (G-18010)

5. L-Rhamnulose-1-phosphate lactaldehyde-lyase, EC 4.1.2.19
   L-rhamnulose 1-phosphate <-> (S)-lactaldehyde + glycerone phosphate  (CCO-CYTOSOL)
   Genes: (b3902) or (BSU31220) or (Caur_2283)

Genes: b3901, G-18009, b3903, b3902, BSU31220, Caur_2283, b3904, G-18010